Cobalamin synthesis in an organism or community that the file does not name
Subsystem of Clostridium beijerincki beijerinckii NCIMB 8052 SEED model (ModelSEED/ProjectNotebooks), a genome-scale metabolic model of an organism or community that the file does not name. It holds 7 reactions and 8 genes.

reaction | equation | compartment | EC | gene rule | PMID
rxn04385: L-threonine-O-3-phosphate carboxy-lyase | H+ + L-Threonine phosphate → CO2 + (R)-1-Aminopropan-2-yl phosphate | cytosol | 4.1.1.81 | peg.1259 | -
rxn02897: Nicotinate-nucleotide:dimethylbenzimidazole | Nicotinate ribonucleotide + Dimethylbenzimidazole ⇌ H+ + Niacin + alpha-Ribazole 5'-phosphate | cytosol | 2.4.2.21 | peg.1252 | -
rxn03150: alpha-ribazole 5-phosphate phosphatase | H2O + alpha-Ribazole 5'-phosphate → Phosphate + H+ + alpha-Ribazole | cytosol | 3.1.3.73 | peg.1257 | -
rxn03538: Adenosylcobalamin 5'-phosphate synthase | alpha-Ribazole + Adenosylcobinamide-GDP ⇌ GMP + Calomide | cytosol | 2.7.8.26 | peg.1255 | -
rxn03535: ATP:cob(I)yrinic acid-a,c-diamide Cobeta-adenosyltransferase | ATP + Cob(I)yrinate diamide ⇌ Triphosphate + Adenosyl cobyrinate diamide | cytosol | 2.5.1.17 | (peg.1253) or (peg.3985) | -
rxn03540: adenosylcobyric acid synthase (glutamine-hydrolysing) | 4 H2O + 4 ATP + 4 L-Glutamine + Adenosyl cobyrinate diamide ⇌ 4 ADP + 4 Phosphate + 4 L-Glutamate + 4 H+ + Adenosylcobyric acid | cytosol | 6.3.5.10 | peg.1262 | -
rxn03537: Adenosyl cobinamide phosphate guanyltransferase | GTP + H+ + Adenosyl cobinamide phosphate ⇌ PPi + Adenosylcobinamide-GDP | cytosol | 2.7.7.62 | peg.1254 | -